One subsystem of 831.0 (lanl/friendlyNets), a genome-scale metabolic model of Butyrivibrio fibrisolvens: 4 reactions and 1 gene.
The model file names no subsystems; reactions are grouped by the subsystem or pathway that their identifiers have in BiGG, VMH, KEGG or MetaCyc, so a group may be only a fragment of its pathway.

1. GTP 7,8-8,9-dihydrolase, EC 3.5.4.16
   H2O + GTP -> Formate + H+ + 7,8-Dihydroneopterin 3'-triphosphate  (cytosol)
   Genes: WP_022755127.1

2. 1,4-dihydroxy-2-naphthoate octaprenyltransferase, EC 2.5.1.74
   1-4-Dihydroxy-2-naphthoate + Farnesylfarnesylgeraniol -> 2-Demethylmenaquinol 8 + CO2 + PPi  (cytosol)

3. S-adenosylmethione:2-demthylmenaquinole methyltransferase (menaquinone 8), EC 2.1.1.163
   S-Adenosyl-L-methionine + 2-Demethylmenaquinol 8 -> S-Adenosyl-homocysteine + H+ + Menaquinol 8  (cytosol)

4. 5-demethylubiquinone-8 methyltransferase, EC 2.1.1.64
   S-Adenosyl-L-methionine + 2-Octaprenyl-3-methyl-5-hydroxy-6-methoxy-1,4-benzoquinone -> S-Adenosyl-homocysteine + H+ + Ubiquinol-8  (cytosol)

Subsystem: superpathway of chorismate metabolism